One subsystem of Generated from BioCyc Pathway/Genome Database (bernardnguyen/RetSynth), a genome-scale metabolic model of an organism or community that the file does not name: 7 reactions and 3 genes.

1. RXN-8083, EC 1.14.13.-
   H+ + beta-amyrin + NADPH + oxygen => sophoradiol + NADP+ + H2O  (CCO-CYTOSOL)

2. CYP93E1, EC 1.14.99.43
   sophoradiol + a reduced electron acceptor + oxygen => soyasapogenol B + an oxidized electron acceptor + H2O  (CCO-CYTOSOL)
   Genes: G-9435

3. UDP-D-glucuronate:soyasapogenol 3-O-D-glucuronosyltransferase, EC 2.4.1.262
   UDP-alpha-D-glucuronate + soyasapogenol B => H+ + UDP + soyasapogenol B-3-O-beta-glucuronide  (CCO-CYTOSOL)

4. GmSGT2 (gene name), EC 2.4.1.272
   UDP-alpha-D-galactose + soyasapogenol B-3-O-beta-glucuronide => H+ + UDP + soyasaponin III  (CCO-CYTOSOL)
   Genes: G-12775

5. GmSGT3 (gene name), EC 2.4.1.273
   UDP-beta-L-rhamnose + soyasaponin III => H+ + UDP + soyasaponin I  (CCO-CYTOSOL)
   Genes: G-12776

6. CYP93E1, EC 1.14.99.43
   beta-amyrin + a reduced electron acceptor + oxygen => 24-hydroxy-beta-amyrin + an oxidized electron acceptor + H2O  (CCO-CYTOSOL)
   Genes: G-9435

7. RXN-8085, EC 1.14.13.-
   H+ + 24-hydroxy-beta-amyrin + NADPH + oxygen => soyasapogenol B + NADP+ + H2O  (CCO-CYTOSOL)

Genes: G-12775, G-9435, G-12776

Subsystem: soybean saponin I biosynthesis